# Biosynthesis of nucleotide sugars - Sphingobacterium spiritivorum
KEGG pathway sspi01250
Organism: Sphingobacterium spiritivorum (Prokaryotes > Bacteria > Bacteroidota > Sphingobacterium)
Derived from the reference map by orthology, which does not show that the pathway is active here.
Class: Pathway map

CMP-KDO biosynthesis, ribulose-5P => CMP-KDO (module M00063, complete in this genome):
Step 1: D-Ribulose 5-phosphate => D-Arabinose 5-phosphate. D-Arabinose 5-phosphate <=> D-Ribulose 5-phosphate (R01530, EC 5.3.1.13). Catalysed by arabinose-5-phosphate isomerase: I6J01_15775.
Step 2: D-Arabinose 5-phosphate => 3-Deoxy-D-manno-octulosonate 8-phosphate. 3-Deoxy-D-manno-octulosonate 8-phosphate + Orthophosphate <=> Phosphoenolpyruvate + D-Arabinose 5-phosphate + H2O (R03254, EC 2.5.1.55). Catalysed by 2-dehydro-3-deoxyphosphooctonate aldolase (KDO 8-P synthase): kdsA (I6J01_15785).
Step 3: 3-Deoxy-D-manno-octulosonate 8-phosphate => 3-Deoxy-D-manno-octulosonate. 3-Deoxy-D-manno-octulosonate 8-phosphate + H2O <=> 3-Deoxy-D-manno-octulosonate + Orthophosphate (R03350, EC 3.1.3.45). Catalysed by 3-deoxy-D-manno-octulosonate 8-phosphate phosphatase (KDO 8-P phosphatase): I6J01_11930.
Step 4: 3-Deoxy-D-manno-octulosonate => CMP-3-deoxy-D-manno-octulosonate. CTP + 3-Deoxy-D-manno-octulosonate <=> Diphosphate + CMP-3-deoxy-D-manno-octulosonate (R03351, EC 2.7.7.38). Catalysed by 3-deoxy-manno-octulosonate cytidylyltransferase (CMP-KDO synthetase): kdsB (I6J01_00325).

dTDP-L-Rha biosynthesis, Glc-1P => dTDP-L-Rha (module M00793, complete in this genome):
Step 1: D-Glucose 1-phosphate => dTDP-glucose. dTTP + D-Glucose 1-phosphate <=> Diphosphate + dTDP-glucose (R02328, EC 2.7.7.24). Catalysed by glucose-1-phosphate thymidylyltransferase: rfbA (I6J01_09250).
Step 2: dTDP-glucose => dTDP-4-oxo-6-deoxy-D-glucose. dTDP-glucose <=> dTDP-4-oxo-6-deoxy-D-glucose + H2O (R06513, EC 4.2.1.46). Catalysed by dTDP-glucose 4,6-dehydratase: rfbB (I6J01_09230), I6J01_09570.
Step 3: dTDP-4-oxo-6-deoxy-D-glucose <=> dTDP-4-dehydro-beta-L-rhamnose (R06514, EC 5.1.3.13). Catalysed by dTDP-4-dehydrorhamnose 3,5-epimerase: rfbC (I6J01_09240).
Step 4: dTDP-4-dehydro-beta-L-rhamnose => dTDP-L-rhamnose. dTDP-L-rhamnose + NADP+ <=> dTDP-4-dehydro-beta-L-rhamnose + NADPH + H+ (R02777, EC 1.1.1.133). Catalysed by dTDP-4-dehydrorhamnose reductase: I6J01_04745, rfbD (I6J01_09245).

UDP-GalNAcA biosynthesis, UDP-GlcNAc => UDP-GalNAcA (module M01036, complete in this genome):
Step 1: UDP-N-acetyl-alpha-D-glucosamine => UDP-N-acetyl-2-amino-2-deoxy-D-glucuronate. UDP-N-acetyl-alpha-D-glucosamine + 2 NAD+ + H2O <=> UDP-N-acetyl-2-amino-2-deoxy-D-glucuronate + 2 NADH + 2 H+ (R00421, EC 1.1.1.136). Catalysed by UDP-N-acetyl-D-glucosamine/UDP-N-acetyl-D-galactosamine dehydrogenase: I6J01_09210, I6J01_09260.
Step 2: UDP-N-acetyl-2-amino-2-deoxy-D-glucuronate <=> UDP-N-acetyl-D-galactosaminuronic acid (R08706, EC 5.1.3.45). Catalysed by UDP-N-acetylglucosamine/UDP-N-acetyl-alpha-D-glucosaminouronate 4-epimerase: I6J01_09255.
Step 3: From the substrate of step 1: UDP-N-acetyl-alpha-D-glucosamine <=> UDP-N-acetyl-D-galactosamine (R00418, EC 5.1.3.7). Catalysed by UDP-N-acetylglucosamine/UDP-N-acetyl-alpha-D-glucosaminouronate 4-epimerase: I6J01_09255.
Step 4: UDP-N-acetyl-D-galactosamine => UDP-N-acetyl-D-galactosaminuronic acid. UDP-N-acetyl-D-galactosamine + 2 NAD+ + H2O <=> UDP-N-acetyl-D-galactosaminuronic acid + 2 NADH + 2 H+ (R06894, EC 1.1.1.-). Catalysed by UDP-N-acetyl-D-glucosamine/UDP-N-acetyl-D-galactosamine dehydrogenase: I6J01_09210, I6J01_09260.

UDP-Gal biosynthesis, Gal => UDP-Gal (module M00554, complete in this genome):
Step 1: alpha-D-Galactose => alpha-D-Galactose 1-phosphate. ATP + alpha-D-Galactose <=> ADP + alpha-D-Galactose 1-phosphate (R01092, EC 2.7.1.6). Catalysed by galactokinase: I6J01_09535.
Step 2: alpha-D-Galactose 1-phosphate => UDP-alpha-D-galactose. UDP-glucose + alpha-D-Galactose 1-phosphate <=> D-Glucose 1-phosphate + UDP-alpha-D-galactose (R00955, EC 2.7.7.12). Catalysed by UDPglucose--hexose-1-phosphate uridylyltransferase: I6J01_09530.

GDP-L-Fuc biosynthesis, GDP-Man => GDP-L-Fuc (module M01016, complete in this genome):
Step 1: GDP-mannose => GDP-4-dehydro-6-deoxy-D-mannose. GDP-mannose <=> GDP-4-dehydro-6-deoxy-D-mannose + H2O (R00888, EC 4.2.1.47). Catalysed by GDPmannose 4,6-dehydratase: gmd (I6J01_09200).
Step 2: GDP-4-dehydro-6-deoxy-D-mannose => GDP-L-fucose. GDP-L-fucose + NADP+ <=> GDP-4-dehydro-6-deoxy-D-mannose + NADPH + H+ (R05692, EC 1.1.1.271). Catalysed by GDP-L-fucose synthase: I6J01_09195.

UDP-MurNAc biosynthesis, Fru-6P => UDP-MurNAc (module M00995, partly present):
Step 1: D-Fructose 6-phosphate => D-Glucosamine 6-phosphate. L-Glutamine + D-Fructose 6-phosphate <=> L-Glutamate + D-Glucosamine 6-phosphate (R00768, EC 2.6.1.16). Catalysed by glutamine---fructose-6-phosphate transaminase (isomerizing): glmS (I6J01_14770).
Step 2: D-Glucosamine 6-phosphate => alpha-D-Glucosamine 1-phosphate. Reaction R02060. No gene is listed for this step.
Step 3: alpha-D-Glucosamine 1-phosphate => N-Acetyl-alpha-D-glucosamine 1-phosphate. Reaction R05332. No gene is listed for this step.
Step 4: N-Acetyl-alpha-D-glucosamine 1-phosphate => UDP-N-acetyl-alpha-D-glucosamine. Reaction R00416. No gene is listed for this step.
Step 5: UDP-N-acetyl-alpha-D-glucosamine => UDP-N-acetyl-3-(1-carboxyvinyl)-D-glucosamine. Phosphoenolpyruvate + UDP-N-acetyl-alpha-D-glucosamine <=> UDP-N-acetyl-3-(1-carboxyvinyl)-D-glucosamine + Orthophosphate (R00660, EC 2.5.1.7). Catalysed by UDP-N-acetylglucosamine 1-carboxyvinyltransferase: murA (I6J01_01960).
Step 6: UDP-N-acetyl-3-(1-carboxyvinyl)-D-glucosamine => UDP-N-acetylmuramate. UDP-N-acetylmuramate + NAD+ <=> UDP-N-acetyl-3-(1-carboxyvinyl)-D-glucosamine + NADH + H+ (R03191, EC 1.3.1.98). Catalysed by UDP-N-acetylmuramate dehydrogenase: murB (I6J01_13030). Alternatively: UDP-N-acetylmuramate + NADP+ <=> UDP-N-acetyl-3-(1-carboxyvinyl)-D-glucosamine + NADPH + H+ (R03192, EC 1.3.1.98). Catalysed by UDP-N-acetylmuramate dehydrogenase: murB.

GDP-D-Rha4N biosynthesis, Fru-6P => GDP-D-Rha4N (module M01006, partly present):
Step 1: D-Fructose 6-phosphate <=> D-Mannose 6-phosphate. Reaction R00772. No gene is listed for this step.
Step 2: D-Mannose 6-phosphate <=> D-Mannose 1-phosphate (R01818, EC 5.4.2.8). Catalysed by phosphomannomutase: glmM (I6J01_13580).
Step 3: D-Mannose 1-phosphate => GDP-mannose. GTP + D-Mannose 1-phosphate <=> Diphosphate + GDP-mannose (R00885, EC 2.7.7.13). Catalysed by mannose-1-phosphate guanylyltransferase: I6J01_09225.
Step 4: GDP-mannose => GDP-4-dehydro-6-deoxy-D-mannose. Reaction R00888 (gmd), as in step 1 of module M01016.
Step 5: GDP-4-dehydro-6-deoxy-D-mannose => GDP-4-amino-4,6-dideoxy-alpha-D-mannose. Reaction R10460. No gene is listed for this step.

Further reactions:
- 1,6-Anhydro-N-acetyl-beta-muramate => N-Acetylmuramic acid 6-phosphate. ATP + 1,6-Anhydro-N-acetyl-beta-muramate + H2O <=> ADP + N-Acetylmuramic acid 6-phosphate (R12755, EC 2.7.1.170). Catalysed by anhydro-N-acetylmuramic acid kinase: I6J01_08040.
- alpha-D-Glucose 6-phosphate => D-Glucose 1-phosphate. D-Glucose 1-phosphate <=> alpha-D-Glucose 6-phosphate (R00959, EC 5.4.2.2). Catalysed by phosphoglucomutase: I6J01_08410.
- UDP-glucose => UDP-glucuronate. UDP-glucose + H2O + 2 NAD+ <=> UDP-glucuronate + 2 NADH + 2 H+ (R00286, EC 1.1.1.22). Catalysed by UDPglucose 6-dehydrogenase: I6J01_09455.
- UDP-glucose <=> UDP-alpha-D-galactose (R00291, EC 5.1.3.2). Catalysed by UDP-glucose 4-epimerase: galE (I6J01_09565).
- D-Glucose 1-phosphate => ADP-glucose. ATP + D-Glucose 1-phosphate <=> Diphosphate + ADP-glucose (R00948, EC 2.7.7.27). Catalysed by glucose-1-phosphate adenylyltransferase: I6J01_16085.
- alpha-D-Glucose 6-phosphate <=> D-Fructose 6-phosphate (R13199, EC 5.3.1.9). Catalysed by glucose-6-phosphate isomerase: pgi (I6J01_07285).
- D-Fructose => D-Fructose 6-phosphate. ATP + D-Fructose <=> ADP + D-Fructose 6-phosphate (R00760, EC 2.7.1.4). Catalysed by fructokinase: I6J01_21120.

Modules complete in this genome:
- CMP-KDO biosynthesis, ribulose-5P => CMP-KDO (M00063)
- UDP-Gal biosynthesis, Gal => UDP-Gal (M00554)
- dTDP-L-Rha biosynthesis, Glc-1P => dTDP-L-Rha (M00793)
- GDP-L-Fuc biosynthesis, GDP-Man => GDP-L-Fuc (M01016)
- UDP-GalNAcA biosynthesis, UDP-GlcNAc => UDP-GalNAcA (M01036)
